Citric Acid Cycle in an organism or community that the file does not name
Subsystem of W289_S348.asm1 (Gibbons-Lab/2023_cdiff_venturelli), a genome-scale metabolic model of an organism or community that the file does not name. It holds 7 reactions and 9 genes.
The model file names no subsystems; reactions are grouped by the subsystem or pathway that their identifiers have in BiGG, VMH, KEGG or MetaCyc, so a group may be only a fragment of its pathway.

1. Aconitase (half-reaction A, Citrate hydro-lyase), EC 4.2.1.3
   Citrate <-> Cis-Aconitate + H2O  (cytosol)
   Genes: W289_S348_k141_4_209

2. Aconitase (half-reaction B, Isocitrate hydro-lyase), EC 4.2.1.3
   Cis-Aconitate + H2O <-> Isocitrate  (cytosol)
   Genes: W289_S348_k141_4_209

3. Isocitrate dehydrogenase (NADP), EC 1.1.1.42
   Isocitrate + NADP+ <-> 2-Oxoglutarate + CO2 + NADPH  (cytosol)
   Genes: W289_S348_k141_4_210

4. 2-Oxogluterate dehydrogenase, EC 1.2.1.52, 1.2.4.2, 1.8.1.4, 2.3.1.61
   2-Oxoglutarate + CoA + NAD+ -> CO2 + NADH + Succinyl-CoA  (cytosol)
   Genes: W289_S348_k141_0_21 and W289_S348_k141_4_101

5. Succinyl-CoA synthetase (ADP-forming), EC 6.2.1.5
   ATP + CoA + Succinate <-> ADP + Phosphate + Succinyl-CoA  (cytosol)
   Genes: W289_S348_k141_34_385

6. Fumarase, EC 4.2.1.2
   Fumarate + H2O <-> L-Malate  (cytosol)
   Genes: W289_S348_k141_69_31 and W289_S348_k141_69_32

7. Malate dehydrogenase, EC 1.1.1.299, 1.1.1.37
   L-Malate + NAD+ <-> H+ + NADH + Oxaloacetate  (cytosol)
   Genes: W289_S348_k141_34_272 or W289_S348_k141_42_97